Cardiolipin Biosynthesis CL(8:0/11:0/a-15:0/18:0) (SMP0305621)

Organism: Mus musculus
Category: Metabolite Pathway / Metabolic

Description
Cardiolipin (CL) is an important component of the inner mitochondrial membrane where it constitutes about 20% of the total lipid composition. It is essential for the optimal function of numerous enzymes that are involved in mitochondrial energy metabolism (Wikipedia). Cardiolipin biosynthesis occurs mainly in the mitochondria, but there also exists an alternative synthesis route for CDP-diacylglycerol that takes place in the endoplasmic reticulum. This second route may supplement this pathway. All membrane-localized enzymes are coloured dark green in the image. First, dihydroxyacetone phosphate (or glycerone phosphate) from glycolysis is used by the cytosolic enzyme glycerol-3-phosphate dehydrogenase [NAD(+)] to synthesize sn-glycerol 3-phosphate. Second, the mitochondrial outer membrane enzyme glycerol-3-phosphate acyltransferase esterifies an acyl-group to the sn-1 position of sn-glycerol 3-phosphate to form 1-acyl-sn-glycerol 3-phosphate (lysophosphatidic acid or LPA). Third, the enzyme 1-acyl-sn-glycerol-3-phosphate acyltransferase converts LPA into phosphatidic acid (PA or 1,2-diacyl-sn-glycerol 3-phosphate) by esterifying an acyl-group to the sn-2 position of the glycerol backbone. PA is then transferred to the inner mitochondrial membrane to continue cardiolipin synthesis. Fourth, magnesium-dependent phosphatidate cytidylyltransferase catalyzes the conversion of PA into CDP-diacylglycerol. Fifth, CDP-diacylglycerol--glycerol-3-phosphate 3-phosphatidyltransferase synthesizes phosphatidylglycerophosphate (PGP). Sixth, phosphatidylglycerophosphatase and protein-tyrosine phosphatase dephosphorylates PGP to form phosphatidylglycerol (PG). Last, cardiolipin synthase catalyzes the synthesis of cardiolipin by transferring a phosphatidyl group from a second CDP-diacylglycerol to PG. It requires a divalent metal cation cofactor.

References
PMID 3027100, PMID 3755721, PMID 3015943, PMID 1721057, PMID 16682971, PMID 16141072